iCN718 strain model 470.3349: Thiamine metabolism
Organism: Acinetobacter baumannii strain 470.3349
9 reactions and 8 genes.

1. Thiaminase (TMN), EC 3.5.99.2
   H2O + Thiamin <=> 4-Amino-5-hydroxymethyl-2-methylpyrimidine + 4-Methyl-5-(2-hydroxyethyl)-thiazole + H+  (cytosol)
   Genes: ABAYE0200

2. Hydroxymethylpyrimidine kinase (ATP) (HMPK1), EC 2.7.1.49
   4-Amino-5-hydroxymethyl-2-methylpyrimidine + ATP C10H12N5O13P3 => 4-Amino-2-methyl-5-phosphomethylpyrimidine + ADP C10H12N5O10P2 + H+  (cytosol)
   Genes: ABAYE2989

3. Phosphomethylpyrimidine kinase (PMPK), EC 2.7.4.7
   4-Amino-2-methyl-5-phosphomethylpyrimidine + ATP C10H12N5O13P3 => 2-Methyl-4-amino-5-hydroxymethylpyrimidine diphosphate + ADP C10H12N5O10P2  (cytosol)
   Genes: ABAYE2989

4. Thiamine-phosphate diphosphorylase (TMPPP), EC 2.5.1.3
   2-Methyl-4-amino-5-hydroxymethylpyrimidine diphosphate + 4-Methyl-5-(2-phosphoethyl)-thiazole + H+ => Diphosphate + Thiamin monophosphate  (cytosol)
   Genes: ABAYE1010

5. Thiamine-phosphate kinase (TMPK), EC 2.7.4.16
   ATP C10H12N5O13P3 + Thiamin monophosphate => ADP C10H12N5O10P2 + Thiamine diphosphate  (cytosol)
   Genes: ABAYE0093

6. Thiamin pyrophosphatase (TDP), EC 3.6.1, 3.6.1.-, 3.6.1.15
   H2O + Thiamine diphosphate <=> H+ + Phosphate + Thiamin monophosphate  (cytosol)
   Genes: ABAYE3296

7. Hydroxyethylthiazole kinase (HETZK), EC 2.7.1.50
   4-Methyl-5-(2-hydroxyethyl)-thiazole + ATP C10H12N5O13P3 <=> 4-Methyl-5-(2-phosphoethyl)-thiazole + ADP C10H12N5O10P2 + H+  (cytosol)
   Genes: ABAYE1466

8. TBT
   5-amino-1-(5-phospho-D-ribosyl)imidazole => 4-Amino-5-hydroxymethyl-2-methylpyrimidine  (cytosol)
   Genes: ABAYE3518

9. DAAO
   Glycine <=> Iminoglycine  (cytosol)
   Genes: ABAYE2910